# 2-Oxocarboxylic acid metabolism - Methylobacillus flagellatus
KEGG pathway mfa01210
Organism: Methylobacillus flagellatus (Prokaryotes > Bacteria > Betaproteobacteria > Methylobacillus)
Derived from the reference map by orthology, which does not show that the pathway is active here.
Class: Pathway map

2-Oxocarboxylic acids, also called 2-oxo acids and alpha-keto acids, are the most elementary set of metabolites that includes pyruvate (2-oxopropanoate), 2-oxobutanoate, oxaloacetate (2-oxosuccinate) and 2-oxoglutarate. This diagram illustrates the architecture of chain extension and modification reaction modules for 2-oxocarboxylic acids. The chain extension module RM001 is a tricarboxylic pathway where acetyl-CoA derived carbon is used to extend the chain length by one. The chain modification modules RM002 (including RM032) and RM033, together with a reductive amination step (RC00006 or RC00036), generate basic and branched-chain amino acids, respectively. The modification module RM030 is used in the biosynthesis of glucosinolates, a class of plant secondary metabolites, for conversion to oxime followed by addition of thio-glucose moiety. Furthermore, the chain extension from 2-oxoadipate to 2-oxosuberate is followed by coenzyme B biosynthesis in methonogenic archaea.

Valine/isoleucine biosynthesis, pyruvate => valine / 2-oxobutanoate => isoleucine (module M00019, complete in this genome):
(1) Pyruvate => (S)-2-Acetolactate. (S)-2-Acetolactate + CO2 <=> 2 Pyruvate (R00226, EC 2.2.1.6). Catalysed by acetolactate synthase I/II/III large subunit: Mfla_2119; acetolactate synthase I/III small subunit: Mfla_2120.
(2) (S)-2-Acetolactate <=> 3-Hydroxy-3-methyl-2-oxobutanoic acid (R05071, EC 1.1.1.86). Catalysed by ketol-acid reductoisomerase: Mfla_2121.
(3) 3-Hydroxy-3-methyl-2-oxobutanoic acid => (R)-2,3-Dihydroxy-3-methylbutanoate. (R)-2,3-Dihydroxy-3-methylbutanoate + NADP+ <=> 3-Hydroxy-3-methyl-2-oxobutanoic acid + NADPH + H+ (R04440, EC 1.1.1.86). Catalysed by ketol-acid reductoisomerase: Mfla_2121.
* Alternative to steps 2-3: (S)-2-Acetolactate => (R)-2,3-Dihydroxy-3-methylbutanoate. (R)-2,3-Dihydroxy-3-methylbutanoate + NADP+ <=> (S)-2-Acetolactate + NADPH + H+ (R04439, EC 1.1.1.86). Catalysed by ketol-acid reductoisomerase: Mfla_2121.
(4) (R)-2,3-Dihydroxy-3-methylbutanoate => 3-Methyl-2-oxobutanoic acid. (R)-2,3-Dihydroxy-3-methylbutanoate <=> 3-Methyl-2-oxobutanoic acid + H2O (R04441, EC 4.2.1.9). Catalysed by dihydroxy-acid dehydratase: Mfla_0340.
(5) 3-Methyl-2-oxobutanoic acid <=> L-Valine. L-Valine + 2-Oxoglutarate <=> 3-Methyl-2-oxobutanoic acid + L-Glutamate (R01214, EC 2.6.1.42). Catalysed by branched-chain amino acid aminotransferase: Mfla_0626.
(6) New starting compound: 2-Oxobutanoate => (S)-2-Aceto-2-hydroxybutanoate. Pyruvate + 2-Oxobutanoate <=> (S)-2-Aceto-2-hydroxybutanoate + CO2 (R08648, EC 2.2.1.6). Catalysed by acetolactate synthase I/II/III large subunit: Mfla_2119; acetolactate synthase I/III small subunit: Mfla_2120.
(7) (S)-2-Aceto-2-hydroxybutanoate <=> (R)-3-Hydroxy-3-methyl-2-oxopentanoate (R05069, EC 1.1.1.86). Catalysed by ketol-acid reductoisomerase: Mfla_2121.
(8) (R)-3-Hydroxy-3-methyl-2-oxopentanoate => (R)-2,3-Dihydroxy-3-methylpentanoate. (R)-2,3-Dihydroxy-3-methylpentanoate + NADP+ <=> (R)-3-Hydroxy-3-methyl-2-oxopentanoate + NADPH + H+ (R05068, EC 1.1.1.86). Catalysed by ketol-acid reductoisomerase: Mfla_2121.
(9) (R)-2,3-Dihydroxy-3-methylpentanoate => (S)-3-Methyl-2-oxopentanoic acid. (R)-2,3-Dihydroxy-3-methylpentanoate <=> (S)-3-Methyl-2-oxopentanoic acid + H2O (R05070, EC 4.2.1.9). Catalysed by dihydroxy-acid dehydratase: Mfla_0340.
(10) (S)-3-Methyl-2-oxopentanoic acid <=> L-Isoleucine. L-Isoleucine + 2-Oxoglutarate <=> (S)-3-Methyl-2-oxopentanoic acid + L-Glutamate (R02199, EC 2.6.1.42). Catalysed by branched-chain amino acid aminotransferase: Mfla_0626.

Citrate cycle, first carbon oxidation, oxaloacetate => 2-oxoglutarate (module M00010, complete in this genome):
(1) Oxaloacetate + Acetyl-CoA => Citrate. Citrate + CoA <=> Acetyl-CoA + H2O + Oxaloacetate (R00351, EC 2.3.3.1). Catalysed by citrate synthase: Mfla_0061.
(2) Citrate => Isocitrate. Citrate <=> cis-Aconitate + H2O (R01325, EC 4.2.1.3). Catalysed by aconitate hydratase 2 / 2-methylisocitrate dehydratase: Mfla_1817. Then: Isocitrate <=> cis-Aconitate + H2O (R01900, EC 4.2.1.3). Catalysed by aconitate hydratase 2 / 2-methylisocitrate dehydratase: Mfla_1817. Alternatively: Citrate <=> Isocitrate (R01324, EC 4.2.1.3). Catalysed by aconitate hydratase 2 / 2-methylisocitrate dehydratase: Mfla_1817.
(3) Isocitrate => 2-Oxoglutarate. Isocitrate + NADP+ <=> Oxalosuccinate + NADPH + H+ (R01899, EC 1.1.1.42). Catalysed by isocitrate dehydrogenase: Mfla_2139. Then: Oxalosuccinate <=> 2-Oxoglutarate + CO2 (R00268, EC 1.1.1.42). Catalysed by isocitrate dehydrogenase: Mfla_2139. Alternatively: Isocitrate + NADP+ <=> 2-Oxoglutarate + CO2 + NADPH + H+ (R00267, EC 1.1.1.42). Catalysed by isocitrate dehydrogenase: Mfla_2139.

Ornithine biosynthesis, glutamate => ornithine (module M00028, complete in this genome):
(1) L-Glutamate => N-Acetyl-L-glutamate. Acetyl-CoA + L-Glutamate <=> CoA + N-Acetyl-L-glutamate (R00259, EC 2.3.1.1). Catalysed by glutamate N-acetyltransferase / amino-acid N-acetyltransferase: Mfla_2232; amino-acid N-acetyltransferase: Mfla_2252.
(2) N-Acetyl-L-glutamate => N-Acetyl-L-glutamate 5-phosphate. ATP + N-Acetyl-L-glutamate <=> ADP + N-Acetyl-L-glutamate 5-phosphate (R02649, EC 2.7.2.8). Catalysed by acetylglutamate kinase: Mfla_2255.
(3) N-Acetyl-L-glutamate 5-phosphate => N-Acetyl-L-glutamate 5-semialdehyde. N-Acetyl-L-glutamate 5-semialdehyde + Orthophosphate + NADP+ <=> N-Acetyl-L-glutamate 5-phosphate + NADPH + H+ (R03443, EC 1.2.1.38). Catalysed by N-acetyl-gamma-glutamyl-phosphate reductase: Mfla_0057.
(4) N-Acetyl-L-glutamate 5-semialdehyde => N-Acetylornithine. N-Acetylornithine + 2-Oxoglutarate <=> N-Acetyl-L-glutamate 5-semialdehyde + L-Glutamate (R02283, EC 2.6.1.11). Catalysed by acetylornithine/N-succinyldiaminopimelate aminotransferase: Mfla_1710.
(5) N-Acetylornithine => L-Ornithine. N-Acetylornithine + L-Glutamate <=> L-Ornithine + N-Acetyl-L-glutamate (R02282, EC 2.3.1.35). Catalysed by glutamate N-acetyltransferase / amino-acid N-acetyltransferase: Mfla_2232.

Leucine biosynthesis, 2-oxoisovalerate => 2-oxoisocaproate (module M00432, complete in this genome):
(1) 3-Methyl-2-oxobutanoic acid + Acetyl-CoA => alpha-Isopropylmalate. alpha-Isopropylmalate + CoA <=> Acetyl-CoA + 3-Methyl-2-oxobutanoic acid + H2O (R01213, EC 2.3.3.13). Catalysed by 2-isopropylmalate synthase: Mfla_0517, Mfla_0748.
(2) alpha-Isopropylmalate => (2R,3S)-3-Isopropylmalate. alpha-Isopropylmalate <=> 2-Isopropylmaleate + H2O (R03968, EC 4.2.1.33). Catalysed by 3-isopropylmalate/(R)-2-methylmalate dehydratase large subunit: Mfla_1705; 3-isopropylmalate/(R)-2-methylmalate dehydratase small subunit: Mfla_1704. Then: (2R,3S)-3-Isopropylmalate <=> 2-Isopropylmaleate + H2O (R04001, EC 4.2.1.33). Catalysed by 3-isopropylmalate/(R)-2-methylmalate dehydratase large subunit: Mfla_1705; 3-isopropylmalate/(R)-2-methylmalate dehydratase small subunit: Mfla_1704.
(3) (2R,3S)-3-Isopropylmalate => 4-Methyl-2-oxopentanoate. (2R,3S)-3-Isopropylmalate + NAD+ <=> (2S)-2-Isopropyl-3-oxosuccinate + NADH + H+ (R04426, EC 1.1.1.85). Catalysed by 3-isopropylmalate dehydrogenase: Mfla_1703. Then: 4-Methyl-2-oxopentanoate + CO2 <=> (2S)-2-Isopropyl-3-oxosuccinate (R01652). Non-enzymatic.

Isoleucine biosynthesis, pyruvate => 2-oxobutanoate (module M00535, partly present):
(1) Pyruvate => (R)-2-Methylmalate. Reaction R07399. No gene is listed for this step.
(2) (R)-2-Methylmalate => 2-Methylmaleate. (R)-2-Methylmalate <=> 2-Methylmaleate + H2O (R03896, EC 4.2.1.35). Catalysed by 3-isopropylmalate/(R)-2-methylmalate dehydratase large subunit: Mfla_1705; 3-isopropylmalate/(R)-2-methylmalate dehydratase small subunit: Mfla_1704.
(3) 2-Methylmaleate => D-erythro-3-Methylmalate. 2-Methylmaleate + H2O <=> D-erythro-3-Methylmalate (R03898, EC 4.2.1.35). Catalysed by 3-isopropylmalate/(R)-2-methylmalate dehydratase large subunit: Mfla_1705; 3-isopropylmalate/(R)-2-methylmalate dehydratase small subunit: Mfla_1704.
(4) D-erythro-3-Methylmalate => 2-Oxobutanoate. 2-Oxobutanoate + CO2 + NADH + H+ <=> D-erythro-3-Methylmalate + NAD+ (R00994, EC 1.1.1.85). Catalysed by 3-isopropylmalate dehydrogenase: Mfla_1703.

Further reactions:
* L-Aspartate => 4-Phospho-L-aspartate. ATP + L-Aspartate <=> ADP + 4-Phospho-L-aspartate (R00480, EC 2.7.2.4). Catalysed by aspartate kinase: Mfla_0567.
* 4-Phospho-L-aspartate => L-Aspartate 4-semialdehyde. L-Aspartate 4-semialdehyde + Orthophosphate + NADP+ <=> 4-Phospho-L-aspartate + NADPH + H+ (R02291, EC 1.2.1.11). Catalysed by aspartate-semialdehyde dehydrogenase: Mfla_1702.
* 2-Oxoglutarate <=> L-Glutamate. L-Alanine + 2-Oxoglutarate <=> Pyruvate + L-Glutamate (R00258, EC 2.6.1.2). Catalysed by alanine-synthesizing transaminase: Mfla_0903, Mfla_1047.
* Links 2-Oxoglutarate + L-Phenylalanine and L-Glutamate + Phenylpyruvate. L-Phenylalanine + 2-Oxoglutarate <=> Phenylpyruvate + L-Glutamate (R00694, EC 2.6.1.1). Catalysed by aspartate aminotransferase: Mfla_1319.
* Links 2-Oxoglutarate + L-Tyrosine and L-Glutamate + 3-(4-Hydroxyphenyl)pyruvate. L-Tyrosine + 2-Oxoglutarate <=> 3-(4-Hydroxyphenyl)pyruvate + L-Glutamate (R00734, EC 2.6.1.1). Catalysed by aspartate aminotransferase: Mfla_1319.
* 2-Oxoglutarate => Succinyl-CoA. 2-Oxoglutarate + CoA + NAD+ <=> Succinyl-CoA + CO2 + NADH + H+ (R08549, EC 1.2.1.105). Catalysed by dihydrolipoyl dehydrogenase: Mfla_2076.
* 2-Oxoadipate => Glutaryl-CoA. 2-Oxoadipate + CoA + NAD+ <=> Glutaryl-CoA + CO2 + NADH + H+ (R01933, EC 1.2.1.-). Catalysed by dihydrolipoyl dehydrogenase: Mfla_2076.
* Pyruvate => Acetyl-CoA. Pyruvate + CoA + NAD+ <=> Acetyl-CoA + CO2 + NADH + H+ (R00209, EC 1.2.1.104). Catalysed by pyruvate dehydrogenase E1 component: Mfla_2074; dihydrolipoyl dehydrogenase: Mfla_2076; pyruvate dehydrogenase E2 component (dihydrolipoyllysine-residue acetyltransferase): Mfla_2075.
* 3-Methyl-2-oxobutanoic acid => 2-Methylpropanoyl-CoA. 3-Methyl-2-oxobutanoic acid + CoA + NAD+ <=> 2-Methylpropanoyl-CoA + CO2 + NADH + H+ (R01210, EC 1.2.1.25). Catalysed by dihydrolipoyl dehydrogenase: Mfla_2076.
* 2-Oxobutanoate <=> (S)-2-Aminobutanoate. (S)-2-Aminobutanoate + 2-Oxoglutarate <=> 2-Oxobutanoate + L-Glutamate (R10991, EC 2.6.1.42). Catalysed by branched-chain amino acid aminotransferase: Mfla_0626.
* (S)-3-Methyl-2-oxopentanoic acid => (S)-2-Methylbutanoyl-CoA. (S)-3-Methyl-2-oxopentanoic acid + CoA + NAD+ <=> (S)-2-Methylbutanoyl-CoA + CO2 + NADH + H+ (R03171, EC 1.2.1.25). Catalysed by dihydrolipoyl dehydrogenase: Mfla_2076.
* Oxaloacetate <=> L-Aspartate. L-Aspartate + 2-Oxoglutarate <=> Oxaloacetate + L-Glutamate (R00355, EC 2.6.1.1). Catalysed by aspartate aminotransferase: Mfla_1319.
* alpha-Isopropylmalate => (2R,3S)-3-Isopropylmalate. (2R,3S)-3-Isopropylmalate <=> alpha-Isopropylmalate (R10170, EC 4.2.1.33). Catalysed by 3-isopropylmalate/(R)-2-methylmalate dehydratase large subunit: Mfla_1705; 3-isopropylmalate/(R)-2-methylmalate dehydratase small subunit: Mfla_1704.
* (2R,3S)-3-Isopropylmalate => 4-Methyl-2-oxopentanoate. (2R,3S)-3-Isopropylmalate + NAD+ <=> 4-Methyl-2-oxopentanoate + CO2 + NADH + H+ (R10052, EC 1.1.1.85). Catalysed by 3-isopropylmalate dehydrogenase: Mfla_1703.
* 4-Methyl-2-oxopentanoate <=> L-Leucine. L-Leucine + 2-Oxoglutarate <=> 4-Methyl-2-oxopentanoate + L-Glutamate (R01090, EC 2.6.1.42). Catalysed by branched-chain amino acid aminotransferase: Mfla_0626.
* 4-Methyl-2-oxopentanoate => 3-Methylbutanoyl-CoA. 4-Methyl-2-oxopentanoate + CoA + NAD+ <=> 3-Methylbutanoyl-CoA + CO2 + NADH + H+ (R01651, EC 1.2.1.25). Catalysed by dihydrolipoyl dehydrogenase: Mfla_2076.
* 2-(2'-Methylthio)ethylmalic acid <=> 3-(2'-Methylthio)ethylmalic acid (R08620, EC 4.2.1.170). Catalysed by 3-isopropylmalate/(R)-2-methylmalate dehydratase large subunit: Mfla_1705.
* Links 2-Oxo-5-methylthiopentanoic acid and Homomethionine. 2-Oxo-5-methylthiopentanoic acid + L-Amino acid <=> Homomethionine + 2-Oxo acid (R08622, EC 2.6.1.-). Catalysed by branched-chain amino acid aminotransferase: Mfla_0626.
* 2-(3'-Methylthio)propylmalic acid <=> 3-(3'-Methylthio)propylmalic acid (R08624, EC 4.2.1.170). Catalysed by 3-isopropylmalate/(R)-2-methylmalate dehydratase large subunit: Mfla_1705.
* Links 2-Oxo-6-methylthiohexanoic acid and Dihomomethionine. 2-Oxo-6-methylthiohexanoic acid + L-Amino acid <=> Dihomomethionine + 2-Oxo acid (R08626, EC 2.6.1.-). Catalysed by branched-chain amino acid aminotransferase: Mfla_0626.
* 2-(4'-Methylthio)butylmalic acid <=> 3-(4'-Methylthio)butylmalic acid (R08628, EC 4.2.1.170). Catalysed by 3-isopropylmalate/(R)-2-methylmalate dehydratase large subunit: Mfla_1705.
* 2-(5'-Methylthio)pentylmalic acid <=> 3-(5'-Methylthio)pentylmalic acid (R08634, EC 4.2.1.170). Catalysed by 3-isopropylmalate/(R)-2-methylmalate dehydratase large subunit: Mfla_1705.
* 2-(6'-Methylthio)hexylmalic acid <=> 3-(6'-Methylthio)hexylmalic acid (R08641, EC 4.2.1.170). Catalysed by 3-isopropylmalate/(R)-2-methylmalate dehydratase large subunit: Mfla_1705.
* 2-(7'-Methylthio)heptylmalic acid <=> 3-(7'-Methylthio)heptylmalic acid (R08645, EC 4.2.1.170). Catalysed by 3-isopropylmalate/(R)-2-methylmalate dehydratase large subunit: Mfla_1705.

Modules complete in this genome:
* Valine/isoleucine biosynthesis, pyruvate => valine / 2-oxobutanoate => isoleucine (M00019)
* Ornithine biosynthesis, glutamate => ornithine (M00028)
* Citrate cycle, first carbon oxidation, oxaloacetate => 2-oxoglutarate (M00010)
* Leucine biosynthesis, 2-oxoisovalerate => 2-oxoisocaproate (M00432)
* Pyruvate oxidation, pyruvate => acetyl-CoA (M00307)

Related pathways:
* Citrate cycle (TCA cycle); Arginine biosynthesis; Alanine, aspartate and glutamate metabolism; Glycine, serine and threonine metabolism; Cysteine and methionine metabolism; Valine, leucine and isoleucine biosynthesis; Lysine biosynthesis; Lysine degradation; Pyruvate metabolism; Propanoate metabolism; Methane metabolism
